504 (emmaatlls/git_repository_emma): Aromatic Compound degradation
Organism: an organism or community that the file does not name
6 reactions and 3 genes.
The model file names no subsystems; reactions are grouped by the subsystem or pathway that their identifiers have in BiGG, VMH, KEGG or MetaCyc, so a group may be only a fragment of its pathway.

1. Benzoate CoA ligase, EC 6.2.1.25
   ATP + Benzoate + CoA + 4 H+ -> AMP + Benzoyl-CoA + Diphosphate  (cytosol)
   Genes: BJFLDI_04233
   Rhea 10132, 10133; KEGG R01422; MetaNetX MNXR96223

2. Benzoylsuccinyl-CoA thiolase
   CoA + 4 H+ + O-Succinylbenzoyl-CoA <-> Benzoyl-CoA + Succinyl-CoA  (cytosol)
   MetaNetX MNXR96324

3. Succinyl:4-hydroxybenzoate CoA transferase
   4-Hydroxybenzoate + Succinyl-CoA <-> 4 hydroxybenoyl CoA + Succinate  (cytosol)
   MetaNetX MNXR104615

4. 4-hydroxybenzoate--coenzyme A ligase, EC 6.2.1.27
   4-Hydroxybenzoate + ATP + CoA -> 4 hydroxybenoyl CoA + AMP + Diphosphate  (cytosol)
   Genes: BJFLDI_04233
   Rhea 23116, 23117; KEGG R01300; MetaNetX MNXR96224

5. 2-[hydroxy(phenyl)methyl]-succinyl-CoA dehydrogenase
   (Hydroxymethylphenyl)succinyl-CoA + NAD+ <-> H+ + NADH + O-Succinylbenzoyl-CoA  (cytosol)
   Genes: BJFLDI_05665
   MetaNetX MNXR100668

6. P-cresol methylhydroxylase / 4-hydroxybenzyl alcohol dehydrogenase(membrane bound, enzyme)
   4-Hydroxy-benzyl alcohol [periplasm] + Menaquinone 8 [cytosol] -> 4-Hydroxybenzaldehyde [periplasm] + Menaquinol 8 [cytosol]
   Genes: BJFLDI_05402
   MetaNetX MNXR102414

Genes: BJFLDI_04233, BJFLDI_05665, BJFLDI_05402